Alanine, aspartate and glutamate metabolism in Arabidopsis thaliana
Subsystem of Model Exported from COBRA Toolbox (emilpaulitz/PCM), a genome-scale metabolic model of Arabidopsis thaliana. It holds 21 reactions and 37 genes.

1. N6-(1,2-dicarboxyethyl)AMP AMP-lyase (fumarate-forming) (R01083), EC 4.3.2.2
   adenylo-succinate => Adenosine 5-monophosphate + Fumarate  (chloroplast)
   Genes: LOC4332642

2. 2-(Nomega-L-arginino)succinate arginine-lyase (fumarate-forming) (R01086), EC 4.3.2.1
   N-(L-Arginino)succinate <=> L-Arginine + 2 H+, proton + Fumarate  (chloroplast)
   Genes: LOC4332596

3. L-glutamate:NAD+ oxidoreductase (transaminating) (R00093), EC 1.4.1.14
   NADH + alpha-Ketoglutarate, 2-Oxoglutarate + Glutamine + H+, proton => NAD+ + 2 Glutamate  (chloroplast)
   Genes: lcl_NC_029256.1_prot_XP_015649247.1_3339

4. L-alanine:2-oxoglutarate aminotransferase (R00258), EC 2.6.1.2
   alpha-Ketoglutarate, 2-Oxoglutarate + L-Alanine <=> Pyruvate + Glutamate  (chloroplast)
   Genes: lcl_NC_029262.1_prot_XP_015646972.1_66

5. Asp aminotransferase (R00400), EC 2.6.1.12
   Oxaloacetate + L-Alanine <=> Pyruvate + Aspartate  (chloroplast)
   Genes: lcl_NC_029257.1_prot_XP_015627319.1_4429

6. L-Aspartate:2-oxoglutarate aminotransferase (R00355), EC 2.6.1.1
   alpha-Ketoglutarate, 2-Oxoglutarate + Aspartate <=> Glutamate + Oxaloacetate  (chloroplast)
   Genes: LOC4324941 or LOC4331017 or LOC4341252 or lcl_NC_029257.1_prot_XP_015627319.1_4429

7. 5-phosphoribosylamine:diphosphate phospho-alpha-D-ribosyltransferase (glutamate-amidating) (R01072), EC 2.4.2.14
   Diphosphate, Pyrophosphate + Glutamate + 5-phospho-beta-D-ribosylaminium <=> H2O, water + Glutamine + 5-Phosphoribosyl 1-pyrophosphate  (chloroplast)
   Genes: LOC4324764

8. L-glutamine amidohydrolase (R00256), EC 1.4.7.1, 2.6.1.85, 6.3.4.2, 6.3.5.5
   H2O, water + Glutamine => Ammonia + Glutamate  (chloroplast)
   Genes: lcl_NC_029256.1_prot_XP_015649247.1_3339 or lcl_NC_029262.1_prot_XP_015646712.1_2951

9. L-glutamate:NADP+ oxidoreductase (deaminating) (R00248), EC 1.4.1.13, 1.4.1.3, 1.4.1.4
   H2O, water + NADP+ + Glutamate <=> NADPH + Ammonia + alpha-Ketoglutarate, 2-Oxoglutarate + H+, proton  (chloroplast)
   Genes: P28998
   Note: Imported from aragem model, gpr from Uniprot

10. L-glutamate:NADP+ oxidoreductase (transaminating) (R00114), EC 1.4.1.13
   NADPH + alpha-Ketoglutarate, 2-Oxoglutarate + Glutamine + H+, proton => NADP+ + 2 Glutamate  (chloroplast)
   Genes: lcl_NC_029256.1_prot_XP_015649247.1_3339

11. L-glutamate:NAD+ oxidoreductase (deaminating) (R00243), EC 1.4.1.14, 1.4.1.2, 1.4.1.3
   H2O, water + NAD+ + Glutamate <=> NADH + Ammonia + alpha-Ketoglutarate, 2-Oxoglutarate + H+, proton  (chloroplast)
   Genes: GLT1 [At5g53460]
   Note: Imported from aragem model, gpr from Uniprot

12. 4-aminobutanoate:2-oxoglutarate aminotransferase (R01648), EC 2.6.1.19
   alpha-Ketoglutarate, 2-Oxoglutarate + H+, proton + 4-Aminobutanoate <=> Glutamate + Succinate semialdehyde  (chloroplast)
   Genes: Potri.016G018500 or Potri.006G020900
   Note: Evidence and GPR from Uniprot or BRENDA

13. L-glutamate 1-carboxy-lyase (4-aminobutanoate-forming) (R00261), EC 4.1.1.15
   Glutamate + H+, proton => CO2, carbon dioxide + 4-Aminobutanoate  (chloroplast)
   Genes: Potri.T059300 or Potri.010G100500 or Potri.T059200 or Potri.008G141100 or Potri.004G075300 or Potri.004G075200 or Potri.012G039000
   Note: Evidence and GPR from Uniprot or BRENDA

14. carbon-dioxide:ammonia ligase (ADP-forming,carbamate-phosphorylating) (R00149), EC 6.3.4.16
   H2O, water + 2 Adenosine 5-triphosphate + CO2, carbon dioxide + Ammonia => 2 Adenosine 5-diphosphate + Orthophosphate + 3 H+, proton + Carbamoyl phosphate  (chloroplast)
   Genes: CARB [At1g29900]
   Note: Imported from aragem model, gpr from Uniprot

15. carbamoyl-phosphate:L-aspartate carbamoyltransferase (R01397), EC 2.1.3.2
   Aspartate + Carbamoyl phosphate => Orthophosphate + H+, proton + N-Carbamoyl-L-aspartate  (chloroplast)
   Genes: LOC4345071

16. succinate-semialdehyde:NAD+ oxidoreductase (R00713), EC 1.2.1.16, 1.2.1.24
   H2O, water + NAD+ + Succinate semialdehyde => NADH + H+, proton + Succinate  (chloroplast)
   Genes: Potri.016G102000 or Potri.010G174000 or Potri.008G081900
   Note: Evidence and GPR from Uniprot or BRENDA

17. L-aspartate:L-glutamine amido-ligase (AMP-forming) (R00578), EC 6.3.5.4
   H2O, water + Adenosine 5-triphosphate + Aspartate + Glutamine => Diphosphate, Pyrophosphate + Adenosine 5-monophosphate + Glutamate + H+, proton + L-Asparagine  (chloroplast)

18. L-asparagine amidohydrolase (R00485), EC 3.5.1.1, 3.5.1.38, 3.5.5.4
   H2O, water + L-Asparagine => Ammonia + Aspartate  (chloroplast)
   Genes: Potri.004G199600 or Potri.006G207700 or Potri.009G161001 or Potri.016G074200 or Potri.002G122900 or Potri.014G080600 or Potri.012G063400 or Potri.014G022900
   Note: Evidence and GPR from Uniprot or BRENDA

19. L-Citrulline:L-aspartate ligase (AMP-forming) (R01954), EC 6.3.4.5
   Adenosine 5-triphosphate + Aspartate + L-Citrulline => Diphosphate, Pyrophosphate + Adenosine 5-monophosphate + N-(L-Arginino)succinate  (chloroplast)
   Genes: LOC4351847 or lcl_NC_029267.1_prot_XP_015620624.1_906

20. 2-oxoglutaramate amidohydrolase (R00269), EC 3.5.1.111, 3.5.1.3
   H2O, water + 2-Oxoglutaramate => Ammonia + alpha-Ketoglutarate, 2-Oxoglutarate + H+, proton  (chloroplast)
   Genes: AT5G12040 [At5g12040]
   Note: Imported from aragem model, gpr from Uniprot

21. 2-oxosuccinamate amidohydrolase (R00348), EC 3.5.1.3
   H2O, water + 2-Oxosuccinamate => Ammonia + Oxaloacetate + H+, proton  (chloroplast)
   Genes: AT5G12040 [At5g12040]
   Note: Imported from aragem model, gpr from Uniprot